A KEGG organism pathway
Organism: Virgibacillus pantothenticus (Prokaryotes > Bacteria > Bacilli > Virgibacillus) (part 4 of 7)
Genes are placed on KEGG's reference pathway by orthology. The organism may not use every step.

[Reaction sequence 56 (genes listed for only part of it)]
2. 4-Methyl-2-oxopentanoate + Enzyme N6-(lipoyl)lysine => [Dihydrolipoyllysine-residue (2-methylpropanoyl)transferase] S-(3-methylbutanoyl)dihydrolipoyllysine. 4-Methyl-2-oxopentanoate + Thiamin diphosphate <=> 3-Methyl-1-hydroxybutyl-ThPP + CO2 (R07601, EC 1.2.4.4). Catalysed by 2-oxoisovalerate dehydrogenase E1 component subunit alpha: pdhA (KBP50_02895), KBP50_08230; 2-oxoisovalerate dehydrogenase E1 component subunit beta: KBP50_02900, KBP50_08235. Then: 3-Methyl-1-hydroxybutyl-ThPP + Enzyme N6-(lipoyl)lysine <=> [Dihydrolipoyllysine-residue (2-methylpropanoyl)transferase] S-(3-methylbutanoyl)dihydrolipoyllysine + Thiamin diphosphate (R07602, EC 1.2.4.4). Catalysed by 2-oxoisovalerate dehydrogenase E1 component subunit alpha: pdhA, KBP50_08230; 2-oxoisovalerate dehydrogenase E1 component subunit beta: KBP50_02900, KBP50_08235.
3. [Dihydrolipoyllysine-residue (2-methylpropanoyl)transferase] S-(3-methylbutanoyl)dihydrolipoyllysine <=> 3-Methylbutanoyl-CoA + Enzyme N6-(dihydrolipoyl)lysine. 3-Methylbutanoyl-CoA + Enzyme N6-(dihydrolipoyl)lysine <=> CoA + [Dihydrolipoyllysine-residue (2-methylpropanoyl)transferase] S-(3-methylbutanoyl)dihydrolipoyllysine (R04097, EC 2.3.1.168). Catalysed by 2-oxoisovalerate dehydrogenase E2 component (dihydrolipoyl transacylase): KBP50_02905, KBP50_08240.
4. Enzyme N6-(dihydrolipoyl)lysine <=> Enzyme N6-(lipoyl)lysine. Reaction R07618 (KBP50_02910, lpdA), as in step 6 of reaction sequence 3.
5. From the product of step 3: 3-Methylbutanoyl-CoA <=> 3-Methylcrotonyl-CoA. 3-Methylbutanoyl-CoA + FAD <=> 3-Methylcrotonyl-CoA + FADH2 (R04095, EC 1.3.8.7). Catalysed by acyl-CoA dehydrogenase: KBP50_13500.
6. 3-Methylcrotonyl-CoA <=> 3-Methylglutaconyl-CoA. Reaction R04138. No gene is listed for this step.
7. 3-Methylglutaconyl-CoA <=> (S)-3-Hydroxy-3-methylglutaryl-CoA. Reaction R02085. No gene is listed for this step.
8. (S)-3-Hydroxy-3-methylglutaryl-CoA <=> Acetoacetate. (S)-3-Hydroxy-3-methylglutaryl-CoA <=> Acetyl-CoA + Acetoacetate (R01360, EC 4.1.3.4). Catalysed by hydroxymethylglutaryl-CoA lyase: KBP50_04300.

[Reaction sequence 57 (genes listed for only part of it)]
1. Phenylacetic acid <=> Phenylacetyl-CoA. ATP + Phenylacetic acid + CoA <=> AMP + Diphosphate + Phenylacetyl-CoA (R02539, EC 6.2.1.30). Catalysed by phenylacetate-CoA ligase: KBP50_13985.
2. Phenylacetyl-CoA <=> 2-(1,2-Epoxy-1,2-dihydrophenyl)acetyl-CoA. Phenylacetyl-CoA + Oxygen + NADPH + H+ <=> 2-(1,2-Epoxy-1,2-dihydrophenyl)acetyl-CoA + H2O + NADP+ (R09838, EC 1.14.13.149). Catalysed by ring-1,2-phenylacetyl-CoA epoxidase subunit PaaA: paaA (KBP50_13980); ring-1,2-phenylacetyl-CoA epoxidase subunit PaaB: paaH (KBP50_13975); ring-1,2-phenylacetyl-CoA epoxidase subunit PaaC: paaC (KBP50_13970); ring-1,2-phenylacetyl-CoA epoxidase subunit PaaD: paaJ (KBP50_13965).
3. 2-(1,2-Epoxy-1,2-dihydrophenyl)acetyl-CoA <=> 2-Oxepin-2(3H)-ylideneacetyl-CoA (R09837, EC 5.3.3.18). Catalysed by 2-(1,2-epoxy-1,2-dihydrophenyl)acetyl-CoA isomerase: KBP50_04680, KBP50_13950.
4. 2-Oxepin-2(3H)-ylideneacetyl-CoA <=> 3-Oxo-5,6-dehydrosuberyl-CoA semialdehyde. Reaction R09836. No gene is listed for this step.
5. 3-Oxo-5,6-dehydrosuberyl-CoA semialdehyde <=> 3-Oxo-5,6-dehydrosuberyl-CoA. Reaction R09820. No gene is listed for this step.
6. 3-Oxo-5,6-dehydrosuberyl-CoA <=> 5-Carboxy-2-pentenoyl-CoA. 3-Oxo-5,6-dehydrosuberyl-CoA + CoA <=> 5-Carboxy-2-pentenoyl-CoA + Acetyl-CoA (R09839, EC 2.3.1.223). Catalysed by 2-(1,2-epoxy-1,2-dihydrophenyl)acetyl-CoA isomerase: KBP50_04680, KBP50_13950.
7. 5-Carboxy-2-pentenoyl-CoA <=> (3S)-3-Hydroxyadipyl-CoA. 5-Carboxy-2-pentenoyl-CoA + H2O <=> (3S)-3-Hydroxyadipyl-CoA (R06942, EC 4.2.1.17). Catalysed by enoyl-CoA hydratase: KBP50_13955.
8. (3S)-3-Hydroxyadipyl-CoA <=> 3-Oxoadipyl-CoA. (3S)-3-Hydroxyadipyl-CoA + NAD+ <=> 3-Oxoadipyl-CoA + NADH + H+ (R06941, EC 1.1.1.157). Catalysed by 3-hydroxybutyryl-CoA dehydrogenase: KBP50_13940, KBP50_14700, KBP50_19945.
9. 3-Oxoadipyl-CoA <=> Succinyl-CoA. Succinyl-CoA + Acetyl-CoA <=> CoA + 3-Oxoadipyl-CoA (R00829, EC 2.3.1.16). Catalysed by acetyl-CoA acyltransferase: KBP50_11575, KBP50_13495.

[Reaction sequence 58]
1. L-Glutamine <=> Carbamoyl phosphate. 2 ATP + L-Glutamine + HCO3- + H2O <=> 2 ADP + Orthophosphate + L-Glutamate + Carbamoyl phosphate (R00575, EC 6.3.5.5). Catalysed by carbamoyl-phosphate synthase large subunit: carB (KBP50_04430), carB (KBP50_10115); carbamoyl-phosphate synthase small subunit: KBP50_04425, KBP50_10120.
2. Carbamoyl phosphate <=> N-Carbamoyl-L-aspartate. Carbamoyl phosphate + L-Aspartate <=> Orthophosphate + N-Carbamoyl-L-aspartate (R01397, EC 2.1.3.2). Catalysed by aspartate carbamoyltransferase catalytic subunit: KBP50_10130.
3. N-Carbamoyl-L-aspartate <=> (S)-Dihydroorotate. (S)-Dihydroorotate + H2O <=> N-Carbamoyl-L-aspartate (R01993, EC 3.5.2.3). Catalysed by dihydroorotase: KBP50_10125.
4. (S)-Dihydroorotate <=> Orotate. (S)-Dihydroorotate + NAD+ <=> Orotate + H+ + NADH (R01869, EC 1.3.1.14). Catalysed by dihydroorotate dehydrogenase electron transfer subunit: KBP50_10110; dihydroorotate dehydrogenase (NAD+) catalytic subunit: KBP50_10105.
5. Orotate + 5-Phospho-alpha-D-ribose 1-diphosphate <=> Orotidine 5'-phosphate. Orotidine 5'-phosphate + Diphosphate <=> Orotate + 5-Phospho-alpha-D-ribose 1-diphosphate (R01870, EC 2.4.2.10). Catalysed by orotate phosphoribosyltransferase: KBP50_10095.
6. Orotidine 5'-phosphate <=> UMP. Orotidine 5'-phosphate <=> UMP + CO2 (R00965, EC 4.1.1.23). Catalysed by orotidine-5'-phosphate decarboxylase: pyrF (KBP50_10100).

[Reaction sequence 59 (genes listed for only part of it)]
1. Acetyl-CoA <=> Acetoacetyl-CoA. Reaction R00238 (KBP50_19950, KBP50_11575, KBP50_13495), as in step 28 of reaction sequence 2.
2. Acetoacetyl-CoA + Acetyl-CoA <=> (S)-3-Hydroxy-3-methylglutaryl-CoA. (S)-3-Hydroxy-3-methylglutaryl-CoA + CoA <=> Acetyl-CoA + H2O + Acetoacetyl-CoA (R01978, EC 2.3.3.10). Catalysed by hydroxymethylglutaryl-CoA synthase: KBP50_11215.
3. (S)-3-Hydroxy-3-methylglutaryl-CoA <=> (R)-Mevalonate. Reaction R02082. No gene is listed for this step.
4. (R)-Mevalonate <=> (R)-5-Phosphomevalonate. ATP + (R)-Mevalonate <=> ADP + (R)-5-Phosphomevalonate (R02245, EC 2.7.1.36). Catalysed by mevalonate kinase: mvk (KBP50_01695).
5. (R)-5-Phosphomevalonate <=> (R)-5-Diphosphomevalonate. ATP + (R)-5-Phosphomevalonate <=> ADP + (R)-5-Diphosphomevalonate (R03245, EC 2.7.4.2). Catalysed by phosphomevalonate kinase: KBP50_01705.
6. (R)-5-Diphosphomevalonate <=> Isopentenyl diphosphate. ATP + (R)-5-Diphosphomevalonate <=> ADP + Orthophosphate + Isopentenyl diphosphate + CO2 (R01121, EC 4.1.1.33). Catalysed by diphosphomevalonate decarboxylase: mvaD (KBP50_01700).
7. Isopentenyl diphosphate <=> Dimethylallyl diphosphate (R01123, EC 5.3.3.2). Catalysed by isopentenyl-diphosphate Delta-isomerase: fni (KBP50_15535).

[Reaction sequence 60 (genes listed for only part of it)]
1. L-Tryptophan <=> L-Formylkynurenine. L-Tryptophan + Oxygen <=> L-Formylkynurenine (R00678, EC 1.13.11.11). Catalysed by tryptophan 2,3-dioxygenase: kynA (KBP50_16920).
2. L-Formylkynurenine <=> L-Kynurenine. L-Formylkynurenine + H2O <=> Formate + L-Kynurenine (R01959, EC 3.5.1.9). Catalysed by arylformamidase: kynB (KBP50_16915).
3. L-Kynurenine <=> 3-Hydroxy-L-kynurenine. Reaction R01960. No gene is listed for this step.
4. 3-Hydroxy-L-kynurenine <=> 3-Hydroxyanthranilate. 3-Hydroxy-L-kynurenine + H2O <=> 3-Hydroxyanthranilate + L-Alanine (R02668, EC 3.7.1.3). Catalysed by kynureninase: kynU (KBP50_16910).
5. 3-Hydroxyanthranilate <=> 2-Amino-3-carboxymuconate semialdehyde. Reaction R02665. No gene is listed for this step.
6. 2-Amino-3-carboxymuconate semialdehyde <=> Quinolinate. Quinolinate + H2O <=> 2-Amino-3-carboxymuconate semialdehyde (R04293). Non-enzymatic.
7. Quinolinate <=> Nicotinate D-ribonucleotide. Reaction R03348 (nadC), as in step 3 of reaction sequence 26.
8. Nicotinate D-ribonucleotide <=> Deamino-NAD+. Reaction R03005 (KBP50_07590), as in step 4 of reaction sequence 26.
9. Deamino-NAD+ <=> NAD+. Reaction R00189 (nadE), as in step 5 of reaction sequence 26.

[Reaction sequence 61 (genes listed for only part of it)]
1. D-Gluconic acid <=> 2-Dehydro-3-deoxy-D-gluconate. Reaction R01538. No gene is listed for this step.
2. 2-Dehydro-3-deoxy-D-gluconate <=> 2-Dehydro-3-deoxy-6-phospho-D-gluconate. ATP + 2-Dehydro-3-deoxy-D-gluconate <=> ADP + 2-Dehydro-3-deoxy-6-phospho-D-gluconate (R01541, EC 2.7.1.45). Catalysed by 2-dehydro-3-deoxygluconokinase: KBP50_00195, KBP50_14370, KBP50_14980, KBP50_20730.
3. 2-Dehydro-3-deoxy-6-phospho-D-gluconate <=> D-Glyceraldehyde 3-phosphate + Pyruvate (R05605, EC 4.1.2.14). Catalysed by 2-dehydro-3-deoxyphosphogluconate aldolase / (4S)-4-hydroxy-2-oxoglutarate aldolase: KBP50_14975, KBP50_20755.
4. D-Glyceraldehyde 3-phosphate <=> 3-Phospho-D-glyceroyl phosphate. Reaction R01061 (gap, KBP50_06315), as in step 6 of reaction sequence 7. Alternatively: Reaction R01063 (KBP50_06315), as in step 6 of reaction sequence 7.
5. 3-Phospho-D-glyceroyl phosphate <=> 3-Phospho-D-glycerate. Reaction R01512 (KBP50_11820), as in step 7 of reaction sequence 7.

[Reaction sequence 62 (genes listed for only part of it)]
1. 3,4-Dihydroxyphenylacetate <=> 2-Hydroxy-5-carboxymethylmuconate semialdehyde. Reaction R03303. No gene is listed for this step.
2. 2-Hydroxy-5-carboxymethylmuconate semialdehyde <=> 5-Carboxymethyl-2-hydroxymuconate. 2-Hydroxy-5-carboxymethylmuconate semialdehyde + NAD+ + H2O <=> 5-Carboxymethyl-2-hydroxymuconate + NADH + H+ (R04418, EC 1.2.1.60). Catalysed by 5-carboxymethyl-2-hydroxymuconic-semialdehyde dehydrogenase: hpaE (KBP50_11275).
3. 5-Carboxymethyl-2-hydroxymuconate <=> 5-Carboxy-2-oxohept-3-enedioate (R04379, EC 5.3.3.10). Catalysed by 5-carboxymethyl-2-hydroxymuconate isomerase: KBP50_11250.
4. 5-Carboxy-2-oxohept-3-enedioate <=> 2-Hydroxyhepta-2,4-dienedioate. 5-Carboxy-2-oxohept-3-enedioate <=> 2-Hydroxyhepta-2,4-dienedioate + CO2 (R04380, EC 4.1.1.68). Catalysed by 5-oxopent-3-ene-1,2,5-tricarboxylate decarboxylase / 2-hydroxyhepta-2,4-diene-1,7-dioate isomerase: KBP50_11255, KBP50_11260.
5. 2-Hydroxyhepta-2,4-dienedioate <=> 2-Oxohept-3-enedioate. 2-Oxohept-3-enedioate <=> 2-Hydroxyhepta-2,4-dienedioate (R04134, EC 5.3.3.-). Catalysed by 5-oxopent-3-ene-1,2,5-tricarboxylate decarboxylase / 2-hydroxyhepta-2,4-diene-1,7-dioate isomerase: KBP50_11255, KBP50_11260.

[Reaction sequence 63 (genes listed for only part of it)]
1. Ascorbate <=> L-Ascorbate 6-phosphate. Protein N(pi)-phospho-L-histidine + Ascorbate <=> Protein histidine + L-Ascorbate 6-phosphate (R07671, EC 2.7.1.194). Catalysed by ascorbate PTS system EIIA or EIIAB component: KBP50_02015, KBP50_13430; ascorbate PTS system EIIB component: KBP50_02005, KBP50_11320, KBP50_13425; ascorbate PTS system EIIC component: KBP50_02000, KBP50_11315, KBP50_13420.
2. L-Ascorbate 6-phosphate <=> 3-Dehydro-L-gulonate 6-phosphate. Reaction R07677. No gene is listed for this step.
3. 3-Dehydro-L-gulonate 6-phosphate <=> L-Xylulose 5-phosphate. 3-Dehydro-L-gulonate 6-phosphate + H+ <=> L-Xylulose 5-phosphate + CO2 (R07125, EC 4.1.1.85). Catalysed by 3-dehydro-L-gulonate-6-phosphate decarboxylase: KBP50_00165.
4. L-Xylulose 5-phosphate <=> L-Ribulose 5-phosphate. L-Ribulose 5-phosphate <=> L-Xylulose 5-phosphate (R03244, EC 5.1.3.22). Catalysed by L-ribulose-5-phosphate 3-epimerase: KBP50_00170.
5. L-Ribulose 5-phosphate <=> D-Xylulose 5-phosphate (R05850, EC 5.1.3.4). Catalysed by L-ribulose-5-phosphate 4-epimerase: KBP50_00185.

[Reaction sequence 64 (genes listed for only part of it)]
1. AMP <=> IMP. Reaction R00181. No gene is listed for this step.
2. IMP <=> Inosine. IMP + H2O <=> Inosine + Orthophosphate (R01126, EC 3.1.3.5). Catalysed by 5'/3'-nucleotidase: surE (KBP50_01710).
3. From the substrate of step 1: AMP <=> Adenosine. AMP + H2O <=> Adenosine + Orthophosphate (R00183, EC 3.1.3.5). Catalysed by 5'/3'-nucleotidase: surE.
4. Adenosine <=> Inosine. Adenosine + H2O <=> Inosine + Ammonia (R01560, EC 3.5.4.4). Catalysed by purine-nucleoside/S-methyl-5'-thioadenosine phosphorylase / adenosine deaminase: pgeF.
5. Inosine <=> Hypoxanthine. Inosine + Orthophosphate <=> Hypoxanthine + alpha-D-Ribose 1-phosphate (R01863, EC 2.4.2.1). Catalysed by purine-nucleoside phosphorylase: KBP50_08355; purine-nucleoside phosphorylase: deoD (KBP50_05625); purine-nucleoside/S-methyl-5'-thioadenosine phosphorylase / adenosine deaminase: pgeF.
6. Hypoxanthine <=> Xanthine. Reaction R01768 or R01769. No gene is listed for this step.
7. Xanthine <=> Urate. Reaction R02103 or R02107. No gene is listed for this step.

[Reaction sequence 65]
1. Chorismate <=> Prephenate (R01715, EC 5.4.99.5). Catalysed by chorismate mutase: aroH (KBP50_08660); 3-deoxy-7-phosphoheptulonate synthase / chorismate mutase: KBP50_06005.
2. Prephenate <=> Phenylpyruvate. Prephenate <=> Phenylpyruvate + H2O + CO2 (R01373, EC 4.2.1.51). Catalysed by prephenate dehydratase: pheA (KBP50_07245).
3. Phenylpyruvate <=> L-Phenylalanine. L-Phenylalanine + 2-Oxoglutarate <=> Phenylpyruvate + L-Glutamate (R00694, EC 2.6.1.1, 2.6.1.9). Catalysed by aspartate aminotransferase: KBP50_08775; histidinol-phosphate aminotransferase: hisC, KBP50_15490.

[Reaction sequence 66]
1. Chorismate <=> Prephenate. Reaction R01715 (aroH, KBP50_06005), as in step 1 of reaction sequence 65.
2. Prephenate <=> 3-(4-Hydroxyphenyl)pyruvate. Prephenate + NAD+ <=> 3-(4-Hydroxyphenyl)pyruvate + CO2 + NADH + H+ (R01728, EC 1.3.1.12). Catalysed by prephenate dehydrogenase: KBP50_08670.
3. 3-(4-Hydroxyphenyl)pyruvate <=> L-Tyrosine. L-Tyrosine + 2-Oxoglutarate <=> 3-(4-Hydroxyphenyl)pyruvate + L-Glutamate (R00734, EC 2.6.1.1, 2.6.1.9). Catalysed by aspartate aminotransferase: KBP50_08775; histidinol-phosphate aminotransferase: hisC, KBP50_15490.

[Reaction sequence 67 (genes listed for only part of it)]
1. L-Glutamate <=> 4-Aminobutanoate. Reaction R00261. No gene is listed for this step.
2. 4-Aminobutanoate <=> Succinate semialdehyde. 4-Aminobutanoate + 2-Oxoglutarate <=> Succinate semialdehyde + L-Glutamate (R01648, EC 2.6.1.19). Catalysed by 4-aminobutyrate aminotransferase: KBP50_17685.
3. Succinate semialdehyde <=> Succinate. Succinate semialdehyde + NAD+ + H2O <=> Succinate + NADH + H+ (R00713, EC 1.2.1.16). Catalysed by succinate-semialdehyde dehydrogenase / glutarate-semialdehyde dehydrogenase: KBP50_13300, KBP50_16855. Alternatively: Succinate semialdehyde + NADP+ + H2O <=> Succinate + NADPH + H+ (R00714, EC 1.2.1.16, 1.2.1.79). Catalysed by succinate-semialdehyde dehydrogenase / glutarate-semialdehyde dehydrogenase: KBP50_13300, KBP50_16855.

[Reaction sequence 68 (genes listed for only part of it)]
1. L-Valine <=> 3-Methyl-2-oxobutanoic acid. Reaction R01214 (KBP50_04140), as in step 5 of reaction sequence 5.
2. 3-Methyl-2-oxobutanoic acid <=> 2-Dehydropantoate. Reaction R01226. No gene is listed for this step.
3. 2-Dehydropantoate <=> (R)-Pantoate. (R)-Pantoate + NADP+ <=> 2-Dehydropantoate + NADPH + H+ (R02472, EC 1.1.1.169). Catalysed by 2-dehydropantoate 2-reductase: KBP50_15340.
4. New starting compound: L-Aspartate <=> beta-Alanine. Reaction R00489. No gene is listed for this step.
5. (R)-Pantoate + beta-Alanine <=> Pantothenate. ATP + (R)-Pantoate + beta-Alanine <=> AMP + Diphosphate + Pantothenate (R02473, EC 6.3.2.1). Catalysed by pantoate--beta-alanine ligase: KBP50_14720.

[Reaction sequence 69 (genes listed for only part of it)]
1. Pyruvate <=> (R)-2-Methylmalate. Reaction R07399. No gene is listed for this step.
2. (R)-2-Methylmalate <=> 2-Methylmaleate. (R)-2-Methylmalate <=> 2-Methylmaleate + H2O (R03896, EC 4.2.1.35). Catalysed by 3-isopropylmalate/(R)-2-methylmalate dehydratase large subunit: leuC; 3-isopropylmalate/(R)-2-methylmalate dehydratase small subunit: leuD.
3. 2-Methylmaleate <=> D-erythro-3-Methylmalate. 2-Methylmaleate + H2O <=> D-erythro-3-Methylmalate (R03898, EC 4.2.1.35). Catalysed by 3-isopropylmalate/(R)-2-methylmalate dehydratase large subunit: leuC; 3-isopropylmalate/(R)-2-methylmalate dehydratase small subunit: leuD.
4. D-erythro-3-Methylmalate <=> 2-Oxobutanoate. 2-Oxobutanoate + CO2 + NADH + H+ <=> D-erythro-3-Methylmalate + NAD+ (R00994, EC 1.1.1.85). Catalysed by 3-isopropylmalate dehydrogenase: leuB.

[Reaction sequence 70 (genes listed for only part of it)]
1. L-Methionine <=> S-Adenosyl-L-methionine. Reaction R00177 (metK), as in step 1 of reaction sequence 55.
2. S-Adenosyl-L-methionine <=> S-Adenosyl-L-homocysteine (R10404, EC 2.1.1.-). Catalysed by putative AdoMet-dependent methyltransferase: KBP50_06885.
3. S-Adenosyl-L-homocysteine <=> S-Ribosyl-L-homocysteine. S-Adenosyl-L-homocysteine + H2O <=> S-Ribosyl-L-homocysteine + Adenine (R00194, EC 3.2.2.9). Catalysed by adenosylhomocysteine nucleosidase: mtnN.
4. S-Ribosyl-L-homocysteine <=> L-Homocysteine. Reaction R01291. No gene is listed for this step.
5. L-Homocysteine <=> L-Cystathionine. Reaction R10305. No gene is listed for this step.
6. L-Cystathionine <=> L-Cysteine. Reaction R01001. No gene is listed for this step.

[Reaction sequence 71 (genes listed for only part of it)]
1. GMP <=> Guanosine. GMP + H2O <=> Guanosine + Orthophosphate (R01227, EC 3.1.3.5). Catalysed by 5'/3'-nucleotidase: surE.
2. Guanosine <=> Guanine. Guanosine + Orthophosphate <=> Guanine + alpha-D-Ribose 1-phosphate (R02147, EC 2.4.2.1). Catalysed by purine-nucleoside phosphorylase: KBP50_08355; purine-nucleoside phosphorylase: deoD; purine-nucleoside/S-methyl-5'-thioadenosine phosphorylase / adenosine deaminase: pgeF.
3. Guanine <=> Xanthine. Guanine + H2O <=> Xanthine + Ammonia (R01676, EC 3.5.4.3). Catalysed by guanine deaminase: KBP50_02645.
4. Xanthine <=> Urate. Reaction R02103 or R02107. No gene is listed for this step.

[Reaction sequence 72 (genes listed for only part of it)]
1. D-Glucose 1-phosphate <=> dTDP-glucose. dTTP + D-Glucose 1-phosphate <=> Diphosphate + dTDP-glucose (R02328, EC 2.7.7.24). Catalysed by glucose-1-phosphate thymidylyltransferase: rfbA (KBP50_13115).
2. dTDP-glucose <=> dTDP-4-oxo-6-deoxy-D-glucose. dTDP-glucose <=> dTDP-4-oxo-6-deoxy-D-glucose + H2O (R06513, EC 4.2.1.46). Catalysed by dTDP-glucose 4,6-dehydratase: rfbB (KBP50_13120).
3. dTDP-4-oxo-6-deoxy-D-glucose <=> dTDP-4-amino-4,6-dideoxy-D-galactose. dTDP-4-amino-4,6-dideoxy-D-galactose + 2-Oxoglutarate <=> dTDP-4-oxo-6-deoxy-D-glucose + L-Glutamate (R04438, EC 2.6.1.59). Catalysed by dTDP-4-amino-4,6-dideoxygalactose transaminase: rffA (KBP50_13140).
4. dTDP-4-amino-4,6-dideoxy-D-galactose <=> dTDP-4-acetamido-4,6-dideoxy-alpha-D-galactose. Reaction R10142. No gene is listed for this step.

[Reaction sequence 73 (genes listed for only part of it)]
1. 3-Phospho-D-glycerate <=> 3-Phosphonooxypyruvate. 3-Phospho-D-glycerate + NAD+ <=> 3-Phosphonooxypyruvate + NADH + H+ (R01513, EC 1.1.1.95). Catalysed by D-3-phosphoglycerate dehydrogenase / 2-oxoglutarate reductase: KBP50_04160, KBP50_14385.
2. 3-Phosphonooxypyruvate <=> O-Phospho-L-serine. Reaction R04173. No gene is listed for this step.
3. O-Phospho-L-serine <=> L-Serine. O-Phospho-L-serine + H2O <=> L-Serine + Orthophosphate (R00582, EC 3.1.3.3). Catalysed by phosphoserine phosphatase: KBP50_04145.

[Reaction sequence 74 (genes listed for only part of it)]
1. Nitrate <=> Nitrite. Nitrite + Acceptor + H2O <=> Nitrate + Reduced acceptor (R00798, EC 1.7.99.-). Catalysed by nitrate reductase / nitrite oxidoreductase, alpha subunit: KBP50_02460; nitrate reductase / nitrite oxidoreductase, beta subunit: narH (KBP50_02465); nitrate reductase gamma subunit: narI (KBP50_02475). Alternatively: Nitrate + Hydroquinone <=> Nitrite + Quinone + H2O (R09497, EC 1.7.5.1). Catalysed by nitrate reductase / nitrite oxidoreductase, alpha subunit: KBP50_02460; nitrate reductase / nitrite oxidoreductase, beta subunit: narH; nitrate reductase gamma subunit: narI.
2. Nitrite <=> Ammonia. Reaction R00787 or R05712. No gene is listed for this step.

[Further reactions]
  3-Hydroxypropionyl-CoA <=> Propenoyl-CoA. 3-Hydroxypropionyl-CoA <=> Propenoyl-CoA + H2O (R03045, EC 4.2.1.17). Catalysed by enoyl-CoA hydratase: KBP50_13955.
  Propanoyl-CoA <=> (S)-Methylmalonyl-CoA. ATP + Propanoyl-CoA + HCO3- <=> ADP + Orthophosphate + (S)-Methylmalonyl-CoA (R01859, EC 6.4.1.3). Catalysed by propionyl-CoA carboxylase beta subunit: KBP50_08265.
  (S)-Methylmalonyl-CoA <=> (R)-Methylmalonyl-CoA. (R)-Methylmalonyl-CoA <=> (S)-Methylmalonyl-CoA (R02765, EC 5.1.99.1). Catalysed by methylmalonyl-CoA/ethylmalonyl-CoA epimerase: mce (KBP50_08260).
  trans,trans-Farnesyl diphosphate <=> Presqualene diphosphate. 2 trans,trans-Farnesyl diphosphate <=> Diphosphate + Presqualene diphosphate (R00702, EC 2.5.1.21). Catalysed by farnesyl-diphosphate farnesyltransferase: KBP50_16095.
  Presqualene diphosphate <=> Squalene. Presqualene diphosphate + NADPH + H+ <=> Diphosphate + Squalene + NADP+ (R02872, EC 2.5.1.21). Catalysed by farnesyl-diphosphate farnesyltransferase: KBP50_16095.
  Acetaldehyde <=> Acetyl-CoA. Acetaldehyde + CoA + NAD+ <=> Acetyl-CoA + NADH + H+ (R00228, EC 1.2.1.10). Catalysed by acetaldehyde dehydrogenase (acetylating): KBP50_13900, KBP50_15775; acetaldehyde dehydrogenase / alcohol dehydrogenase: adhE (KBP50_05845).
  3-Oxo-OPC8-CoA <=> OPC6-CoA. OPC6-CoA + Acetyl-CoA <=> CoA + 3-Oxo-OPC8-CoA (R07891, EC 2.3.1.16). Catalysed by acetyl-CoA acyltransferase: KBP50_11575, KBP50_13495.
  3-Oxo-OPC6-CoA <=> OPC4-CoA. OPC4-CoA + Acetyl-CoA <=> CoA + 3-Oxo-OPC6-CoA (R07895, EC 2.3.1.16). Catalysed by acetyl-CoA acyltransferase: KBP50_11575, KBP50_13495.
  3-Oxo-OPC4-CoA <=> (+)-7-Isojasmonic acid CoA. (+)-7-Isojasmonic acid CoA + Acetyl-CoA <=> CoA + 3-Oxo-OPC4-CoA (R07899, EC 2.3.1.16). Catalysed by acetyl-CoA acyltransferase: KBP50_11575, KBP50_13495.
  Pyruvate <=> Oxaloacetate. ATP + Pyruvate + HCO3- <=> ADP + Orthophosphate + Oxaloacetate (R00344, EC 6.4.1.1). Catalysed by pyruvate carboxylase: pyc (KBP50_10400).
  (2S)-Ethylmalonyl-CoA <=> (2R)-Ethylmalonyl-CoA (R09979, EC 5.1.99.1). Catalysed by methylmalonyl-CoA/ethylmalonyl-CoA epimerase: mce.
  2-Oxoglutarate <=> L-Glutamate. L-Glutamate + NADP+ + H2O <=> 2-Oxoglutarate + Ammonia + NADPH + H+ (R00248, EC 1.4.1.4). Catalysed by glutamate dehydrogenase (NADP+): gdhA (KBP50_04240).
  D-Erythrose 4-phosphate + Glycerone phosphate <=> Sedoheptulose 1,7-bisphosphate. Sedoheptulose 1,7-bisphosphate <=> Glycerone phosphate + D-Erythrose 4-phosphate (R01829, EC 4.1.2.13). Catalysed by fructose-bisphosphate aldolase, class I: KBP50_21305; fructose-bisphosphate aldolase, class II: KBP50_19910, KBP50_21320.
  5-Oxopentanoate <=> Glutarate. 5-Oxopentanoate + NAD+ + H2O <=> Glutarate + NADH + H+ (R02401, EC 1.2.1.20). Catalysed by succinate-semialdehyde dehydrogenase / glutarate-semialdehyde dehydrogenase: KBP50_13300, KBP50_16855.
  Hydroxypyruvate <=> D-Glycerate. D-Glycerate + NAD+ <=> Hydroxypyruvate + NADH + H+ (R01388, EC 1.1.1.26, 1.1.1.81). Catalysed by glyoxylate reductase: KBP50_05565; glyoxylate/hydroxypyruvate/2-ketogluconate reductase: KBP50_18320.
  D-Glycerate <=> 2-Phospho-D-glycerate. D-Glycerate + ATP <=> 2-Phospho-D-glycerate + ADP (R08572, EC 2.7.1.165). Catalysed by glycerate 2-kinase: KBP50_14230.
  Glycolate + Oxygen <=> Glyoxylate + Hydrogen peroxide (R00475, EC 1.1.3.15). Catalysed by glycolate dehydrogenase FAD-linked subunit: glcD (KBP50_17045); glycolate dehydrogenase iron-sulfur subunit: KBP50_17040.
  Hydroxypyruvate <=> D-Glycerate. D-Glycerate + NADP+ <=> Hydroxypyruvate + NADPH + H+ (R01392, EC 1.1.1.79, 1.1.1.81). Catalysed by glyoxylate/hydroxypyruvate/2-ketogluconate reductase: KBP50_18320.
  Uridine <=> alpha-D-Ribose 1-phosphate. Uridine + Orthophosphate <=> Uracil + alpha-D-Ribose 1-phosphate (R01876, EC 2.4.2.2). Catalysed by pyrimidine-nucleoside phosphorylase: KBP50_08360.
  D-Ribulose 1-phosphate <=> Glycerone phosphate. D-Ribulose 1-phosphate <=> Glycerone phosphate + Glycolaldehyde (R12696, EC 4.1.2.17). Catalysed by L-fuculose-phosphate aldolase: KBP50_01270, KBP50_01385, KBP50_14000, KBP50_14005.
  2-Methoxy-6-all-trans-polyprenyl-1,4-benzoquinol <=> 5-Methoxy-2-methyl-3-(all-trans-polyprenyl)benzene-1,4-diol. S-Adenosyl-L-methionine + 2-Methoxy-6-all-trans-polyprenyl-1,4-benzoquinol <=> S-Adenosyl-L-homocysteine + 5-Methoxy-2-methyl-3-(all-trans-polyprenyl)benzene-1,4-diol (R09737, EC 2.1.1.201). Catalysed by demethylmenaquinone methyltransferase / 2-methoxy-6-polyprenyl-1,4-benzoquinol methylase: menG.
  UDP-glucose <=> UDP-glucuronate. UDP-glucose + H2O + 2 NAD+ <=> UDP-glucuronate + 2 NADH + 2 H+ (R00286, EC 1.1.1.22). Catalysed by UDPglucose 6-dehydrogenase: KBP50_15045.
  Xylitol <=> D-Xylulose. Xylitol + NAD+ <=> D-Xylulose + NADH + H+ (R01896, EC 1.1.1.14). Catalysed by L-iditol 2-dehydrogenase: KBP50_14155, KBP50_14170.
  Cob(II)yrinate a,c diamide <=> Adenosyl cobyrinate a,c diamide. 2 ATP + 2 Cob(II)yrinate a,c diamide + [Reduced NADPH---hemoprotein reductase] <=> 2 Triphosphate + 2 Adenosyl cobyrinate a,c diamide + [Oxidized NADPH---hemoprotein reductase] (R12184, EC 2.5.1.17). Catalysed by cob(I)alamin adenosyltransferase: KBP50_03560.
  trans-3-Hydroxycinnamate <=> trans-2,3-Dihydroxycinnamate. trans-3-Hydroxycinnamate + Oxygen + NADH + H+ <=> trans-2,3-Dihydroxycinnamate + H2O + NAD+ (R06787, EC 1.14.13.127). Catalysed by 3-(3-hydroxy-phenyl)propionate hydroxylase: KBP50_14660.
  D-Fructose 6-phosphate <=> D-Mannose 6-phosphate. D-Mannose 6-phosphate <=> D-Fructose 6-phosphate (R00772, EC 5.3.1.8). Catalysed by mannose-6-phosphate isomerase: manA (KBP50_13285).
  4-(Cytidine 5'-diphospho)-2-C-methyl-D-erythritol <=> 2-Phospho-4-(cytidine 5'-diphospho)-2-C-methyl-D-erythritol. 4-(Cytidine 5'-diphospho)-2-C-methyl-D-erythritol + ATP <=> 2-Phospho-4-(cytidine 5'-diphospho)-2-C-methyl-D-erythritol + ADP (R05634, EC 2.7.1.148). Catalysed by 4-diphosphocytidyl-2-C-methyl-D-erythritol kinase: KBP50_00500.
  Oxaloacetate <=> L-Aspartate. L-Aspartate + 2-Oxoglutarate <=> Oxaloacetate + L-Glutamate (R00355, EC 2.6.1.1). Catalysed by aspartate aminotransferase: KBP50_08775.
  Anthraniloyl-CoA <=> 2-Methylquinolin-4-ol. Anthraniloyl-CoA + 2 Malonyl-CoA <=> 2-Methylquinolin-4-ol + 3 CO2 + 3 CoA (R12049, EC 2.3.1.-). Catalysed by acyl carrier protein: acpP (KBP50_09940), acpP (KBP50_21195).
  Indoleglycerol phosphate <=> Indole. Indoleglycerol phosphate <=> Indole + D-Glyceraldehyde 3-phosphate (R02340, EC 4.2.1.20). Catalysed by tryptophan synthase alpha chain: KBP50_15675; tryptophan synthase beta chain: trpB.
  2,3,4,5-Tetrahydrodipicolinate <=> LL-2,6-Diaminoheptanedioate. LL-2,6-Diaminoheptanedioate + 2-Oxoglutarate <=> 2,3,4,5-Tetrahydrodipicolinate + L-Glutamate + H2O (R07613, EC 2.6.1.83). Catalysed by LL-diaminopimelate aminotransferase: KBP50_13515, KBP50_16900.
  Acetate <=> Acetyl-CoA. ATP + Acetate + CoA <=> AMP + Diphosphate + Acetyl-CoA (R00235, EC 6.2.1.1). Catalysed by acetyl-CoA synthetase: acsA (KBP50_00320), KBP50_03395, acsA (KBP50_04450).
  5,10-Methylenetetrahydrofolate <=> 5-Methyltetrahydrofolate. 5-Methyltetrahydrofolate + NAD+ <=> 5,10-Methylenetetrahydrofolate + NADH + H+ (R07168, EC 1.5.1.54). Catalysed by methionine synthase / methylenetetrahydrofolate reductase (NADH): KBP50_01595.
  D-Galactonate <=> 2-Dehydro-3-deoxy-D-galactonate. D-Galactonate <=> 2-Dehydro-3-deoxy-D-galactonate + H2O (R03033, EC 4.2.1.6). Catalysed by galactonate dehydratase: dgoD (KBP50_14970).
  Phosphoenolpyruvate <=> 3-Phosphonopyruvate (R00661, EC 5.4.2.9). Catalysed by phosphoenolpyruvate phosphomutase: KBP50_14610.
  Thiamin monophosphate <=> Thiamine. Thiamin monophosphate + H2O <=> Thiamine + Orthophosphate (R02135, EC 3.1.3.100). Catalysed by ribosome biogenesis GTPase / thiamine phosphate phosphatase: rsgA (KBP50_10015).
  Thiamine <=> Thiamin diphosphate. ATP + Thiamine <=> AMP + Thiamin diphosphate (R00619, EC 2.7.6.2). Catalysed by thiamine pyrophosphokinase: KBP50_10005.
  UDP-N-acetyl-alpha-D-glucosamine <=> UDP-2-acetamido-4-dehydro-2,6-dideoxyglucose. UDP-N-acetyl-alpha-D-glucosamine <=> UDP-2-acetamido-4-dehydro-2,6-dideoxyglucose + H2O (R10266, EC 4.2.1.135). Catalysed by UDP-N-acetylglucosamine 4,6-dehydratase: KBP50_15105.
  2-trans,6-trans-Farnesal <=> Farnesoic acid. 2-trans,6-trans-Farnesal + NAD+ + H2O <=> Farnesoic acid + NADH + H+ (R08146, EC 1.2.1.3). Catalysed by aldehyde dehydrogenase (NAD+): KBP50_05440, KBP50_08285, KBP50_13945, KBP50_17065, KBP50_21490.
  3-Ureidopropionate <=> beta-Alanine. 3-Ureidopropionate + H2O <=> beta-Alanine + CO2 + Ammonia (R00905, EC 3.5.1.6). Catalysed by beta-ureidopropionase / N-carbamoyl-L-amino-acid hydrolase: KBP50_18405.
  (R)-3-Ureidoisobutyrate <=> (R)-3-Amino-2-methylpropanoate. (R)-3-Ureidoisobutyrate + H2O <=> (R)-3-Amino-2-methylpropanoate + CO2 + Ammonia (R04666, EC 3.5.1.6). Catalysed by beta-ureidopropionase / N-carbamoyl-L-amino-acid hydrolase: KBP50_18405.
  Dethiobiotin <=> Biotin. Dethiobiotin + Sulfur donor + 2 S-Adenosyl-L-methionine + 2 e- + 2 H+ <=> Biotin + 2 L-Methionine + 2 5'-Deoxyadenosine (R01078, EC 2.8.1.6). Catalysed by biotin synthase: bioB (KBP50_00310).
  L-Threonine <=> 2-Oxobutanoate. L-Threonine <=> 2-Oxobutanoate + Ammonia (R00996, EC 4.3.1.19). Catalysed by threonine dehydratase: KBP50_13050, ilvA (KBP50_13230).
  Ammonia <=> L-Glutamine. ATP + L-Glutamate + Ammonia <=> ADP + Orthophosphate + L-Glutamine (R00253, EC 6.3.1.2). Catalysed by glutamine synthetase: glnA (KBP50_09315).
  (2R)-3-Sulfolactate <=> 3-Sulfopyruvate. (2R)-3-Sulfolactate + NAD+ <=> 3-Sulfopyruvate + NADH + H+ (R07136, EC 1.1.1.37). Catalysed by malate dehydrogenase: mdh.
  L-Arginine <=> L-Ornithine + Urea. L-Arginine + H2O <=> L-Ornithine + Urea (R00551, EC 3.5.3.1). Catalysed by arginase: rocF (KBP50_01715).
  D-glycero-beta-D-manno-Heptose 1,7-bisphosphate <=> D-glycero-beta-D-manno-Heptose 1-phosphate. D-glycero-beta-D-manno-Heptose 1,7-bisphosphate + H2O <=> D-glycero-beta-D-manno-Heptose 1-phosphate + Orthophosphate (R05647, EC 3.1.3.82). Catalysed by D-glycero-D-manno-heptose 1,7-bisphosphate phosphatase: KBP50_20550.
  Propanoyl-CoA <=> Propenoyl-CoA. Electron-transferring flavoprotein + Propanoyl-CoA <=> Reduced electron-transferring flavoprotein + Propenoyl-CoA (R04432, EC 1.3.8.1). Catalysed by butyryl-CoA dehydrogenase: KBP50_19935.
  3-Oxopropanoate <=> Acetyl-CoA. 3-Oxopropanoate + CoA + NAD+ <=> Acetyl-CoA + CO2 + NADH + H+ (R00705, EC 1.2.1.18, 1.2.1.27). Catalysed by malonate-semialdehyde dehydrogenase (acetylating) / methylmalonate-semialdehyde dehydrogenase: KBP50_04275.
  3-Oxopropanoate <=> Acetyl-CoA. 3-Oxopropanoate + CoA + NADP+ <=> Acetyl-CoA + CO2 + NADPH + H+ (R00706, EC 1.2.1.18). Catalysed by malonate-semialdehyde dehydrogenase (acetylating) / methylmalonate-semialdehyde dehydrogenase: KBP50_04275.
  O-Phospho-L-homoserine <=> L-Threonine. O-Phospho-L-homoserine + H2O <=> L-Threonine + Orthophosphate (R01466, EC 4.2.3.1). Catalysed by threonine synthase: KBP50_16110.
  L-Serine <=> Pyruvate. L-Serine <=> Pyruvate + Ammonia (R00220, EC 4.3.1.17, 4.3.1.19). Catalysed by L-serine dehydratase: sdaAA (KBP50_09970), sdaAB (KBP50_09975), sdaAB (KBP50_21180), sdaAA (KBP50_21185); threonine dehydratase: KBP50_13050, ilvA.
  3-Aminopropanal <=> beta-Alanine. 3-Aminopropanal + NAD+ + H2O <=> beta-Alanine + NADH + H+ (R00904, EC 1.2.1.3). Catalysed by aldehyde dehydrogenase (NAD+): KBP50_05440, KBP50_08285, KBP50_13945, KBP50_17065, KBP50_21490.

This pathway is Metabolic pathways - Virgibacillus pantothenticus.
KEGG pathway vpt01100
